700097 (SBRG/Pseudomonas_putida_GEMs): TCA cycle
Organism: an organism or community that the file does not name
3 reactions and 5 genes.
The model file names no subsystems; reactions are grouped by the subsystem or pathway that their identifiers have in BiGG, VMH, KEGG or MetaCyc, so a group may be only a fragment of its pathway.

reaction | equation | compartment | EC | gene rule | PMID
pyruvate carboxylase | ATP + Bicarbonate + Pyruvate => ADP + H+ + Oxaloacetate + Phosphate | cytosol | 6.4.1.1 | PP_5347 and PP_5346 | -
Pyruvate dehydrogenase dihydrolipoamide dehydrogenase reversible | Dihydrolipoamide + NAD+ <=> H+ + Lipoamide + NADH | cytosol | 1.8.1.4 | PP_5366 or PP_4187 | -
oxoglutarate dehydrogenase lipoamide | 2-Oxoglutarate + H+ + Lipoamide => CO2 + S Succinyldihydrolipoamide | cytosol | 1.2.4.2 | sucA [PP_4189] | -